One subsystem of MegaModel for ASV00007 from 2 GCFs (ModelSEED/ProjectNotebooks), a genome-scale metabolic model of an organism or community that the file does not name: 3 reactions and 3 genes.
The model file names no subsystems; reactions are grouped by the subsystem or pathway that their identifiers have in BiGG, VMH, KEGG or MetaCyc, so a group may be only a fragment of its pathway.

1. ITPcytidine 5-phosphotransferase, EC 2.7.4.14
   Cytidine + ITP(3-) -> IDP(3-) + CMP + proton  (cytosol)
   Genes: Akkermansia_muciniphila_YL44__.RAST.CDS.1268 or Akkermansia_muciniphila_YL44__.RAST.CDS.2289
   MetaNetX MNXR73711

2. ATP:dUMP Phosphotransferase, EC 3.2.1.18
   ATP + dUMP <-> ADP + dUDP  (cytosol)
   MetaNetX MNXR70065

3. ATP:AMP Phosphotransferase Ec:2.7.4.11
   ATP + dAMP(2-) <-> ADP + dADP  (cytosol)
   Genes: Akkermansia_muciniphila_YL44__.RAST.CDS.50
   MetaNetX MNXR68634

Genes: Akkermansia_muciniphila_YL44__.RAST.CDS.1268, Akkermansia_muciniphila_YL44__.RAST.CDS.2289, Akkermansia_muciniphila_YL44__.RAST.CDS.50

Subsystem: Nucleotide interconversion